One subsystem of Nostoc-punctiforme (paromita98/RECONSTRUCTION-OF-GENOME-SCALE-METABOLIC-MODEL), a genome-scale metabolic model of Nostoc punctiforme: 9 reactions and 4 genes.

1. L-phenylalanine ammonia-lyase (trans-cinnamate-forming), EC 4.3.1.25, 4.3.1.24
   L-Phenylalanine → NH3 + (E)-Cinnamate  (cytosol)
   Genes: NC_010628_1_2512800_2511094
   KEGG R00697; MetaNetX MNXR106649

2. trans-Cinnamate:CoA ligase (AMP-forming), EC 6.2.1.12
   ATP + CoA + (E)-Cinnamate → PPi + H+ + AMP + Cinnamoyl-CoA  (cytosol)
   KEGG R02255; MetaNetX MNXR107411

3. 4-Coumarate:CoA ligase (AMP-forming), EC 6.2.1.12
   ATP + CoA + 4-Coumarate → PPi + H+ + AMP + 4-Coumaroyl-CoA  (cytosol)
   KEGG R01616; MetaNetX MNXR94998

4. Caffeate:CoA ligase (AMP-forming), EC 6.2.1.12
   ATP + CoA + Caffeate → PPi + H+ + AMP + Caffeoyl-CoA  (cytosol)
   KEGG R01943; MetaNetX MNXR96446

5. S-Adenosyl-L-methionine:caffeoyl-CoA 3-O-methyltransferase, EC 2.1.1.104
   S-Adenosyl-L-methionine + Caffeoyl-CoA ⇌ H+ + S-Adenosyl-homocysteine + Feruloyl-CoA  (cytosol)
   Genes: NC_010628_1_4522002_4521349 or NC_010628_1_4637870_4637223
   KEGG R01942; MetaNetX MNXR107243

6. S-adenosyl-L-methionine:caffeoyl-CoA 3-O-methyltransferase, EC 2.1.1.104
   S-Adenosyl-L-methionine + 5-Hydroxyferuloyl-CoA ⇌ 2 H+ + S-Adenosyl-homocysteine + Sinapoyl-CoA  (cytosol)
   Genes: NC_010628_1_4522002_4521349 or NC_010628_1_4637870_4637223
   KEGG R06578; MetaNetX MNXR110365

7. Ferulate:CoA ligase (AMP-forming), EC 6.2.1.34
   ATP + CoA + Ferulate → PPi + H+ + AMP + Feruloyl-CoA  (cytosol)
   Genes: NC_010628_1_2510870_2509419
   KEGG R02194; MetaNetX MNXR99582

8. Sinapate:CoA ligase (AMP-forming), EC 6.2.1.12
   ATP + CoA + Sinapate → PPi + H+ + AMP + Sinapoyl-CoA  (cytosol)
   KEGG R02221; MetaNetX MNXR107386

9. 4-coumarate:CoA ligase (AMP-forming), EC 6.2.1.12
   ATP + CoA + 5-Hydroxyferulate → PPi + AMP + 5-Hydroxyferuloyl-CoA  (cytosol)
   KEGG R06583; MetaNetX MNXR110369

Subsystem: avenanthramide biosynthesis